PROPANOATE METABOLISM in an organism or community that the file does not name
Subsystem of reduced_model_CF_ZeLa_P6_Bio144 (LewisLabUCSD/iCHO3K), a genome-scale metabolic model of an organism or community that the file does not name. It holds 8 reactions and 13 genes.

- NAD+ + 3-hydroxypropanoate => H+ + NADH + malonate semialdehyde in the mitochondrion. 3-hydroxypropionate dehydrogenase (EC 1.1.1.59), no gene assigned.
- CoA + NAD+ + malonate semialdehyde => acetyl-coa + NADH + co2 in the mitochondrion. methylmalonate-semialdehyde dehydrogenase (malonic semialdehyde), mitochondrial (EC 1.2.1, 1.2.1.18, 1.2.1.27), encoded by Aldh6a1.
- NAD+ + 2 hydroxybutyrate c4h7o3 <=> H+ + NADH + 2-oxobutanoate in the cytosol. 2-Hydroxybutyrate:NAD+ oxidoreductase (EC 1.1.1.27), encoded by Ldha or Ldhb or Uevld or Ldhd or LOC100770821 or LOC100751672.
- atp c10h12n5o13p3 + CoA + acetoacetate => amp c10h12n5o7p + diphosphate + acetoacetyl-coa in the cytosol. Acetoacetyl-CoA:acetate CoA-transferase (EC 6.2.1.16), encoded by Aacs.
- atp c10h12n5o13p3 + CoA + propionate (n-c3:0) => phosphate + adp c10h12n5o10p2 + propanoyl-coa in the cytosol. acetate-CoA ligase (ADP-forming) (EC 6.2.1.13), encoded by Acss2.
- atp c10h12n5o13p3 + CoA + propionate (n-c3:0) => amp c10h12n5o7p + diphosphate + propanoyl-coa in the cytosol. acetyl-CoA synthase (propionate) (EC 6.2.1.17), encoded by Aacs or Acss2.
- H+ + acetoacetate => co2 + Acetone in the mitochondrion. Acetoacetate decarboxylation (irreversible), mitochondrial (EC 4.1.1.4), no gene assigned.
- FAD + propanoyl-coa => FADH2 + acryloyl-coa(4-) in the mitochondrion. Propanoyl-CoA:FAD 2,3-oxidoreductase, mitochondrial (EC 1.3.8.7), encoded by Acad8 or Acad9 or Acads or Acadsb.